A KEGG organism pathway
Organism: Morus notabilis (Eukaryotes > Plants > Eudicots > Mulberry family)
Genes are placed on KEGG's reference pathway by orthology. The organism may not use every step.
Only part of this genome's gene assignments is listed here. (part 1 of 2)

## Reaction sequence 1
(1) CO2 + D-Ribulose 1,5-bisphosphate <=> 3-Phospho-D-glycerate. D-Ribulose 1,5-bisphosphate + CO2 + H2O <=> 2 3-Phospho-D-glycerate (R00024, EC 4.1.1.39). Catalysed by ribulose-bisphosphate carboxylase large chain: 21384458, rbcl (24286634); ribulose-bisphosphate carboxylase small chain: 21397779, 21399802.
(2) 3-Phospho-D-glycerate <=> 3-Phospho-D-glyceroyl phosphate. ATP + 3-Phospho-D-glycerate <=> ADP + 3-Phospho-D-glyceroyl phosphate (R01512, EC 2.7.2.3). Catalysed by phosphoglycerate kinase: 21386560, 21386562, 21407079.
(3) 3-Phospho-D-glyceroyl phosphate <=> D-Glyceraldehyde 3-phosphate. D-Glyceraldehyde 3-phosphate + Orthophosphate + NAD+ <=> 3-Phospho-D-glyceroyl phosphate + NADH + H+ (R01061, EC 1.2.1.12). Catalysed by glyceraldehyde 3-phosphate dehydrogenase (phosphorylating): 21390149, 21390327, 21406686. Alternatively: D-Glyceraldehyde 3-phosphate + Orthophosphate + NADP+ <=> 3-Phospho-D-glyceroyl phosphate + NADPH + H+ (R01063, EC 1.2.1.13). Catalysed by glyceraldehyde-3-phosphate dehydrogenase (NADP+) (phosphorylating): 21390976, 21407558.
(4) D-Glyceraldehyde 3-phosphate <=> Glycerone phosphate (R01015, EC 5.3.1.1). Catalysed by triosephosphate isomerase (TIM): 21394030, 21407669, 21407946.
(5) D-Glyceraldehyde 3-phosphate + Glycerone phosphate <=> D-Fructose 1,6-bisphosphate. D-Fructose 1,6-bisphosphate <=> Glycerone phosphate + D-Glyceraldehyde 3-phosphate (R01068, EC 4.1.2.13). Catalysed by fructose-bisphosphate aldolase, class I: 21396966, 21396969, 21396971, 21396972, 21401503, 21403127, 21408525, 21409363.
(6) D-Fructose 1,6-bisphosphate <=> D-Fructose 6-phosphate. D-Fructose 1,6-bisphosphate + H2O <=> D-Fructose 6-phosphate + Orthophosphate (R00762, EC 3.1.3.11). Catalysed by fructose-1,6-bisphosphatase I: 21384661, 21400859, 21406393, 21406394.
(7) D-Fructose 6-phosphate + D-Glyceraldehyde 3-phosphate <=> D-Erythrose 4-phosphate + D-Xylulose 5-phosphate (R01067, EC 2.2.1.1). Catalysed by transketolase: 21408272.
(8) D-Erythrose 4-phosphate + Glycerone phosphate <=> Sedoheptulose 1,7-bisphosphate. Sedoheptulose 1,7-bisphosphate <=> Glycerone phosphate + D-Erythrose 4-phosphate (R01829, EC 4.1.2.13). Catalysed by fructose-bisphosphate aldolase, class I: 21396966, 21396969, 21396971, 21396972, 21401503, 21403127, 21408525, 21409363.
(9) From the product of step 7: D-Erythrose 4-phosphate + D-Fructose 6-phosphate <=> Sedoheptulose 7-phosphate + D-Glyceraldehyde 3-phosphate. Sedoheptulose 7-phosphate + D-Glyceraldehyde 3-phosphate <=> D-Erythrose 4-phosphate + D-Fructose 6-phosphate (R08575, EC 2.2.1.2). Catalysed by transaldolase: 21385369, 21401981.
(10) From the product of step 8: Sedoheptulose 1,7-bisphosphate <=> Sedoheptulose 7-phosphate. Sedoheptulose 1,7-bisphosphate + H2O <=> Sedoheptulose 7-phosphate + Orthophosphate (R01845, EC 3.1.3.37). Catalysed by sedoheptulose-bisphosphatase: 21399292.
(11) Sedoheptulose 7-phosphate + D-Glyceraldehyde 3-phosphate <=> D-Ribose 5-phosphate + D-Xylulose 5-phosphate (R01641, EC 2.2.1.1). Catalysed by transketolase: 21408272.
(12) D-Ribose 5-phosphate <=> D-Ribulose 5-phosphate (R01056, EC 5.3.1.6). Catalysed by ribose 5-phosphate isomerase A: 21396564, 21407327, 21408616.
(13) From the product of step 11: D-Xylulose 5-phosphate <=> D-Ribulose 5-phosphate. D-Ribulose 5-phosphate <=> D-Xylulose 5-phosphate (R01529, EC 5.1.3.1). Catalysed by ribulose-phosphate 3-epimerase: 21399034, 21400607.
(14) D-Ribulose 5-phosphate <=> D-Ribulose 1,5-bisphosphate. ATP + D-Ribulose 5-phosphate <=> ADP + D-Ribulose 1,5-bisphosphate (R01523, EC 2.7.1.19). Catalysed by phosphoribulokinase: 21405614.

## Reaction sequence 2
(1) beta-D-Glucose 6-phosphate <=> D-Glucono-1,5-lactone 6-phosphate. beta-D-Glucose 6-phosphate + NADP+ <=> D-Glucono-1,5-lactone 6-phosphate + NADPH + H+ (R02736, EC 1.1.1.363, 1.1.1.49). Catalysed by glucose-6-phosphate 1-dehydrogenase: 112093015, 21399423, 21400465, 21400649, 21401827. Alternatively: beta-D-Glucose 6-phosphate + NAD+ <=> D-Glucono-1,5-lactone 6-phosphate + NADH + H+ (R10907, EC 1.1.1.363). Catalysed by glucose-6-phosphate 1-dehydrogenase: 112093015, 21399423, 21400465, 21400649, 21401827.
(2) D-Glucono-1,5-lactone 6-phosphate <=> 6-Phospho-D-gluconate. D-Glucono-1,5-lactone 6-phosphate + H2O <=> 6-Phospho-D-gluconate (R02035, EC 3.1.1.31). Catalysed by 6-phosphogluconolactonase: 112094922, 21385254, 21409102.
(3) 6-Phospho-D-gluconate <=> D-Ribulose 5-phosphate. 6-Phospho-D-gluconate + NADP+ <=> D-Ribulose 5-phosphate + CO2 + NADPH + H+ (R01528, EC 1.1.1.44). Catalysed by 6-phosphogluconate dehydrogenase: 21392983, 21395321, 21409183. Alternatively: 6-Phospho-D-gluconate + NAD+ <=> D-Ribulose 5-phosphate + CO2 + NADH + H+ (R10221, EC 1.1.1.343). Catalysed by 6-phosphogluconate dehydrogenase: 21392983, 21395321, 21409183.
(4) D-Ribulose 5-phosphate <=> D-Xylulose 5-phosphate. Reaction R01529 (21399034, 21400607), as in step 13 of reaction sequence 1.
(5) From the product of step 3: D-Ribulose 5-phosphate <=> D-Ribose 5-phosphate. Reaction R01056 (21396564, 21407327, 21408616), as in step 12 of reaction sequence 1.
(6) D-Ribose 5-phosphate + D-Xylulose 5-phosphate <=> Sedoheptulose 7-phosphate + D-Glyceraldehyde 3-phosphate. Reaction R01641 (21408272), as in step 11 of reaction sequence 1.
(7) Sedoheptulose 7-phosphate + D-Glyceraldehyde 3-phosphate <=> D-Erythrose 4-phosphate + D-Fructose 6-phosphate. Reaction R08575 (21385369, 21401981), as in step 9 of reaction sequence 1.
(8) D-Erythrose 4-phosphate + D-Xylulose 5-phosphate <=> D-Fructose 6-phosphate + D-Glyceraldehyde 3-phosphate. Reaction R01067 (21408272), as in step 7 of reaction sequence 1.
(9) D-Fructose 6-phosphate <=> alpha-D-Glucose 6-phosphate. alpha-D-Glucose 6-phosphate <=> D-Fructose 6-phosphate (R13199, EC 5.3.1.9). Catalysed by glucose-6-phosphate isomerase: 21391114, 21404047.
(10) alpha-D-Glucose 6-phosphate <=> beta-D-Glucose 6-phosphate (R02739, EC 5.1.3.15, 5.3.1.9). Catalysed by glucose-6-phosphate 1-epimerase: 21386607, 21395314, 21397732, 21399769, 21403466; glucose-6-phosphate isomerase: 21391114, 21404047.

## Reaction sequence 3
(1) Phosphoenolpyruvate <=> Oxaloacetate. Orthophosphate + Oxaloacetate <=> H2O + Phosphoenolpyruvate + CO2 (R00345, EC 4.1.1.31). Catalysed by phosphoenolpyruvate carboxylase: 21393637, 21401626, 21408511.
(2) Oxaloacetate <=> L-Aspartate. L-Aspartate + 2-Oxoglutarate <=> Oxaloacetate + L-Glutamate (R00355, EC 2.6.1.1). Catalysed by aspartate aminotransferase, cytoplasmic: 112092292, 21390673, 21396462; aspartate aminotransferase, mitochondrial: 112093060, 21393665, 21399426.
(3) L-Aspartate <=> Oxaloacetate. Reaction R00355 (112092292, 21390673, 21396462, 112093060, 21393665, 21399426), as in step 2 of reaction sequence 3.
(4) Oxaloacetate <=> (S)-Malate. (S)-Malate + NAD+ <=> Oxaloacetate + NADH + H+ (R00342, EC 1.1.1.37). Catalysed by malate dehydrogenase: 21404290, 21404632; malate dehydrogenase: 21384723, 21399030, 21399159, 21401654.
(5) (S)-Malate <=> Pyruvate. (S)-Malate + NAD+ <=> Pyruvate + CO2 + NADH + H+ (R00214, EC 1.1.1.39). Catalysed by malate dehydrogenase (decarboxylating): 21389976, 21399476, 21406650.
(6) Pyruvate <=> L-Alanine. L-Alanine + 2-Oxoglutarate <=> Pyruvate + L-Glutamate (R00258, EC 2.6.1.2). Catalysed by alanine transaminase: 21400974; glutamate--glyoxylate aminotransferase: 21410308.
(7) L-Alanine <=> Pyruvate. Reaction R00258 (21400974, 21410308), as in step 6 of reaction sequence 3.
(8) Pyruvate <=> Phosphoenolpyruvate. ATP + Pyruvate + Orthophosphate <=> AMP + Phosphoenolpyruvate + Diphosphate (R00206, EC 2.7.9.1). Catalysed by pyruvate, orthophosphate dikinase: 21394558.

## Reaction sequence 4
(1) Phosphoenolpyruvate <=> Oxaloacetate. Reaction R00345 (21393637, 21401626, 21408511), as in step 1 of reaction sequence 3.
(2) Oxaloacetate <=> (S)-Malate. (S)-Malate + NADP+ <=> Oxaloacetate + NADPH + H+ (R00343, EC 1.1.1.82). Catalysed by malate dehydrogenase (NADP+): 21391387.
(3) (S)-Malate <=> Pyruvate + CO2. (S)-Malate + NADP+ <=> Pyruvate + CO2 + NADPH + H+ (R00216, EC 1.1.1.40). Catalysed by malate dehydrogenase (oxaloacetate-decarboxylating)(NADP+): 21394022, 21394172, 21408936.
(4) Pyruvate <=> Phosphoenolpyruvate. Reaction R00206 (21394558), as in step 8 of reaction sequence 3.

## Reaction sequence 5
(1) Nitrate <=> Nitrite. Nitrite + NAD+ + H2O <=> Nitrate + NADH + H+ (R00794, EC 1.7.1.1, 1.7.1.2). Catalysed by nitrate reductase (NAD(P)H): 21403045. Alternatively: Nitrite + NADP+ + H2O <=> Nitrate + NADPH + H+ (R00796, EC 1.7.1.2, 1.7.1.3). Catalysed by nitrate reductase (NAD(P)H): 21403045.
(2) Nitrite <=> Ammonia. Ammonia + 2 H2O + 6 Oxidized ferredoxin <=> Nitrite + 6 Reduced ferredoxin + 6 H+ (R00790, EC 1.7.7.1). Catalysed by ferredoxin-nitrite reductase: 21410142.

## Further reactions
- Acetyl-CoA <=> Malonyl-CoA. ATP + Acetyl-CoA + HCO3- <=> ADP + Orthophosphate + Malonyl-CoA (R00742, EC 6.4.1.2). Catalysed by acetyl-CoA carboxylase, biotin carboxylase subunit: 21391592; acetyl-CoA carboxylase carboxyl transferase subunit alpha: 21400324, 21406373; acetyl-CoA carboxylase carboxyl transferase subunit beta: accD (24286635); acetyl-CoA carboxylase biotin carboxyl carrier protein: 21403877; acetyl-CoA carboxylase / biotin carboxylase 1: 21404392.
- 3-Hydroxypropionyl-CoA <=> Propenoyl-CoA. 3-Hydroxypropionyl-CoA <=> Propenoyl-CoA + H2O (R03045, EC 4.2.1.17). Catalysed by enoyl-CoA hydratase: 21392597.
- Succinate <=> Fumarate. Quinone + Succinate <=> Hydroquinone + Fumarate (R02164, EC 1.3.5.1). Catalysed by succinate dehydrogenase (ubiquinone) flavoprotein subunit: 21409468; succinate dehydrogenase (ubiquinone) iron-sulfur subunit: 21400669; succinate dehydrogenase (ubiquinone) subunit 4: 21397846.
- Fumarate <=> (S)-Malate. (S)-Malate <=> Fumarate + H2O (R01082, EC 4.2.1.2). Catalysed by fumarate hydratase, class II: 21390880.
- Succinate semialdehyde <=> 4-Hydroxybutanoic acid. 4-Hydroxybutanoic acid + NADP+ <=> Succinate semialdehyde + H+ + NADPH (R09281, EC 1.1.1.-). Catalysed by glyoxylate/succinic semialdehyde reductase: 21388594, 21409771.
- Crotonoyl-CoA <=> (S)-3-Hydroxybutanoyl-CoA. (S)-3-Hydroxybutanoyl-CoA <=> Crotonoyl-CoA + H2O (R03026, EC 4.2.1.17). Catalysed by enoyl-CoA hydratase: 21392597.
- Acetoacetyl-CoA <=> Acetyl-CoA. 2 Acetyl-CoA <=> CoA + Acetoacetyl-CoA (R00238, EC 2.3.1.9). Catalysed by acetyl-CoA C-acetyltransferase: 21384790, 21388356, 21393913.
- 2-Oxoglutarate <=> Isocitrate. Isocitrate + NADP+ <=> 2-Oxoglutarate + CO2 + NADPH + H+ (R00267, EC 1.1.1.42). Catalysed by isocitrate dehydrogenase: 21391200, 21402150, 21403427.
- Isocitrate <=> cis-Aconitate. Isocitrate <=> cis-Aconitate + H2O (R01900, EC 4.2.1.3). Catalysed by aconitate hydratase: 21385574, 21409265.
- cis-Aconitate <=> Citrate. Citrate <=> cis-Aconitate + H2O (R01325, EC 4.2.1.3). Catalysed by aconitate hydratase: 21385574, 21409265.
- Citrate <=> Acetyl-CoA. ATP + Citrate + CoA <=> ADP + Orthophosphate + Acetyl-CoA + Oxaloacetate (R00352, EC 2.3.3.8). Catalysed by ATP citrate (pro-S)-lyase: 21386804, 21392589, 21392590, 21410351.
- Oxaloacetate + Acetyl-CoA <=> Citrate. Citrate + CoA <=> Acetyl-CoA + H2O + Oxaloacetate (R00351, EC 2.3.3.1). Catalysed by citrate synthase: 21399865, 21403798.
- Isocitrate <=> Oxalosuccinate. Isocitrate + NADP+ <=> Oxalosuccinate + NADPH + H+ (R01899, EC 1.1.1.42). Catalysed by isocitrate dehydrogenase: 21391200, 21402150, 21403427.
- Oxalosuccinate <=> 2-Oxoglutarate. Oxalosuccinate <=> 2-Oxoglutarate + CO2 (R00268, EC 1.1.1.42). Catalysed by isocitrate dehydrogenase: 21391200, 21402150, 21403427.
- 2-Oxoglutarate <=> L-Glutamate. L-Glutamate + NADP+ + H2O <=> 2-Oxoglutarate + Ammonia + NADPH + H+ (R00248, EC 1.4.1.3, 1.4.1.4). Catalysed by glutamate dehydrogenase (NAD(P)+): 21397873, 21400109, 21406166; glutamate dehydrogenase (NADP+): 21391496.
- Delta1-Piperideine-2-carboxylate <=> L-Pipecolate. L-Pipecolate + NADP+ <=> Delta1-Piperideine-2-carboxylate + NADPH + H+ (R02203, EC 1.5.1.1). Catalysed by 1-piperideine-2-carboxylate/1-pyrroline-2-carboxylate reductase [NAD(P)H]: 21397372.
- 2-Oxoadipate <=> (R)-2-Hydroxyglutarate. 2-Oxoadipate + Oxygen <=> (R)-2-Hydroxyglutarate + CO2 (R13011, EC 1.13.11.93). Catalysed by 2-oxoadipate dioxygenase/decarboxylase: 21403954.
- Glycine <=> L-Serine. 5,10-Methylenetetrahydrofolate + Glycine + H2O <=> Tetrahydrofolate + L-Serine (R00945, EC 2.1.2.1). Catalysed by glycine hydroxymethyltransferase: 112093220, 21387631, 21390787, 21399759, 21408242, 21409479.
- L-Serine <=> Hydroxypyruvate. L-Serine + Glyoxylate <=> Hydroxypyruvate + Glycine (R00588, EC 2.6.1.45). Catalysed by alanine-glyoxylate transaminase / serine-glyoxylate transaminase / serine-pyruvate transaminase: 21385682.
- Hydroxypyruvate <=> D-Glycerate. D-Glycerate + NAD+ <=> Hydroxypyruvate + NADH + H+ (R01388, EC 1.1.1.29, 1.1.1.81). Catalysed by glycerate dehydrogenase: 21391746; glyoxylate/hydroxypyruvate reductase: 112093632, 112095181, 21405926, 21408875.
- 2-Phospho-D-glycerate <=> Phosphoenolpyruvate. 2-Phospho-D-glycerate <=> Phosphoenolpyruvate + H2O (R00658, EC 4.2.1.11). Catalysed by enolase 1/2/3: 21385564, 21387090, 21387815, 21391586, 21404912, 21409952.
- 5-Carboxy-2-pentenoyl-CoA <=> (3S)-3-Hydroxyadipyl-CoA. 5-Carboxy-2-pentenoyl-CoA + H2O <=> (3S)-3-Hydroxyadipyl-CoA (R06942, EC 4.2.1.17). Catalysed by enoyl-CoA hydratase: 21392597.
- (3S)-3-Hydroxyadipyl-CoA <=> 3-Oxoadipyl-CoA. (3S)-3-Hydroxyadipyl-CoA + NAD+ <=> 3-Oxoadipyl-CoA + NADH + H+ (R06941, EC 1.1.1.157). Catalysed by 3-hydroxybutyryl-CoA dehydrogenase: 112093506.
- Acetate <=> Acetyl-CoA. ATP + Acetate + CoA <=> AMP + Diphosphate + Acetyl-CoA (R00235, EC 6.2.1.1). Catalysed by acetyl-CoA synthetase: 21390971; acetate/butyrate---CoA ligase: 21391130.
- Formate + Tetrahydrofolate <=> 10-Formyltetrahydrofolate. Tetrahydrofolate + Formate + ATP <=> ADP + Orthophosphate + 10-Formyltetrahydrofolate (R00943, EC 6.3.4.3). Catalysed by formate--tetrahydrofolate ligase: 21390386, 21390388.
- 10-Formyltetrahydrofolate <=> 5,10-Methenyltetrahydrofolate. 5,10-Methenyltetrahydrofolate + H2O <=> 10-Formyltetrahydrofolate + H+ (R01655, EC 3.5.4.9). Catalysed by methylenetetrahydrofolate dehydrogenase (NADP+) / methenyltetrahydrofolate cyclohydrolase: 21389984, 21392428, 21405561.
- 5,10-Methenyltetrahydrofolate <=> 5,10-Methylenetetrahydrofolate. 5,10-Methylenetetrahydrofolate + NADP+ <=> 5,10-Methenyltetrahydrofolate + NADPH (R01220, EC 1.5.1.5). Catalysed by methylenetetrahydrofolate dehydrogenase (NADP+) / methenyltetrahydrofolate cyclohydrolase: 21389984, 21392428, 21405561.
- 5,10-Methylenetetrahydrofolate <=> 5-Methyltetrahydrofolate. 5-Methyltetrahydrofolate + NAD+ <=> 5,10-Methylenetetrahydrofolate + NADH + H+ (R07168, EC 1.5.1.54). Catalysed by methylenetetrahydrofolate reductase (NADH): 21396244, 21407400.
- (2R)-3-Sulfolactate <=> 3-Sulfopyruvate. (2R)-3-Sulfolactate + NAD+ <=> 3-Sulfopyruvate + NADH + H+ (R07136, EC 1.1.1.37). Catalysed by malate dehydrogenase: 21404290, 21404632; malate dehydrogenase: 21384723, 21399030, 21399159, 21401654.
- L-Aspartate <=> 4-Phospho-L-aspartate. ATP + L-Aspartate <=> ADP + 4-Phospho-L-aspartate (R00480, EC 2.7.2.4). Catalysed by aspartate kinase: 21392051, 21396336; bifunctional aspartokinase / homoserine dehydrogenase 1: 21395824.
- 4-Phospho-L-aspartate <=> L-Aspartate 4-semialdehyde. L-Aspartate 4-semialdehyde + Orthophosphate + NADP+ <=> 4-Phospho-L-aspartate + NADPH + H+ (R02291, EC 1.2.1.11). Catalysed by aspartate-semialdehyde dehydrogenase: 21388986.
- 3-Oxopropanoate <=> Acetyl-CoA. 3-Oxopropanoate + CoA + NAD+ <=> Acetyl-CoA + CO2 + NADH + H+ (R00705, EC 1.2.1.18, 1.2.1.27). Catalysed by malonate-semialdehyde dehydrogenase (acetylating) / methylmalonate-semialdehyde dehydrogenase: 21397908, 21397909, 21409449.
- 3-Oxopropanoate <=> Acetyl-CoA. 3-Oxopropanoate + CoA + NADP+ <=> Acetyl-CoA + CO2 + NADPH + H+ (R00706, EC 1.2.1.18). Catalysed by malonate-semialdehyde dehydrogenase (acetylating) / methylmalonate-semialdehyde dehydrogenase: 21397908, 21397909, 21409449.
- D-Fructose 6-phosphate <=> D-Fructose 1,6-bisphosphate. ATP + D-Fructose 6-phosphate <=> ADP + D-Fructose 1,6-bisphosphate (R00756, EC 2.7.1.11). Catalysed by 6-phosphofructokinase 1: 21384842, 21388958, 21389326, 21391915, 21400931, 21408961.
- Oxaloacetate <=> Phosphoenolpyruvate. ATP + Oxaloacetate <=> ADP + Phosphoenolpyruvate + CO2 (R00341, EC 4.1.1.49). Catalysed by phosphoenolpyruvate carboxykinase (ATP): 21399168, 21408222.
- Sulfate <=> Adenylyl sulfate. ATP + Sulfate <=> Diphosphate + Adenylyl sulfate (R00529, EC 2.7.7.4). Catalysed by 3'-phosphoadenosine 5'-phosphosulfate synthase: 21396515, 21399105.
- Adenylyl sulfate <=> 3'-Phosphoadenylyl sulfate. ATP + Adenylyl sulfate <=> ADP + 3'-Phosphoadenylyl sulfate (R00509, EC 2.7.1.25). Catalysed by adenylylsulfate kinase: 21387201, 21392726; 3'-phosphoadenosine 5'-phosphosulfate synthase: 21396515, 21399105.
- Sulfite <=> Hydrogen sulfide. Hydrogen sulfide + 6 Oxidized ferredoxin + 3 H2O <=> Sulfite + 6 Reduced ferredoxin + 6 H+ (R00859, EC 1.8.7.1). Catalysed by sulfite reductase (ferredoxin): 21398409.
- Acetaldehyde <=> Acetate. Acetaldehyde + NAD+ + H2O <=> Acetate + NADH + H+ (R00710, EC 1.2.1.3). Catalysed by aldehyde dehydrogenase (NAD+): 21387703, 21391306, 21396538, 21398109, 21398387, 21409433, 21410404; aldehyde dehydrogenase family 7 member A1: 21410030.
- Glycolate <=> Glyoxylate. Glycolate + NADP+ <=> Glyoxylate + NADPH + H+ (R00465, EC 1.1.1.79). Catalysed by glyoxylate/hydroxypyruvate reductase: 112093632, 112095181, 21405926, 21408875; glyoxylate/succinic semialdehyde reductase: 21388594, 21409771.
- Glycolate <=> Glyoxylate. Glycolate + Oxygen <=> Glyoxylate + Hydrogen peroxide (R00475, EC 1.1.3.15). Catalysed by (S)-2-hydroxy-acid oxidase: 112093953, 112094952, 21391530, 21404489.
- Glycolate <=> Glyoxylate. Glycolate + NAD+ <=> Glyoxylate + NADH + H+ (R00717, EC 1.1.1.29). Catalysed by glycerate dehydrogenase: 21391746.
- 3-Hydroxypropanoate <=> 3-Oxopropanoate. 3-Hydroxypropanoate + NAD+ <=> 3-Oxopropanoate + NADH + H+ (R01608, EC 1.1.1.59). Catalysed by 3-hydroxyisobutyrate/3-hydroxypropionate dehydrogenase: 21408668.
- Succinate <=> Succinyl-CoA. ITP + Succinate + CoA <=> IDP + Orthophosphate + Succinyl-CoA (R00727, EC 6.2.1.4). Catalysed by succinyl-CoA synthetase alpha subunit: 21390790; succinyl-CoA synthetase beta subunit: 21389381.
- Fumarate + Acetoacetate <=> 4-Fumarylacetoacetate. Acetoacetate + Fumarate <=> 4-Fumarylacetoacetate + H2O (R01364, EC 3.7.1.2). Catalysed by fumarylacetoacetase: 21396798.
- (S)-Malate <=> Glyoxylate. (S)-Malate + CoA <=> Acetyl-CoA + H2O + Glyoxylate (R00472, EC 2.3.3.9). Catalysed by malate synthase: 21388561.
- Pyruvate <=> Phosphoenolpyruvate. ATP + Pyruvate <=> ADP + Phosphoenolpyruvate (R00200, EC 2.7.1.40). Catalysed by pyruvate kinase: 112092871, 21385919, 21386264, 21386896, 21388698, 21394740, 21395754, 21396528, 21399852, 21405835, 21406082.
- Pyruvate <=> Acetyl-CoA. Pyruvate + CoA + NAD+ <=> Acetyl-CoA + CO2 + NADH + H+ (R00209, EC 1.2.1.104). Catalysed by pyruvate dehydrogenase E1 component subunit alpha: 21383702, 21402566, 21410458; pyruvate dehydrogenase E1 component subunit beta: 21400491, 21404496; dihydrolipoyl dehydrogenase: 21391122, 21408817; pyruvate dehydrogenase E2 component (dihydrolipoyllysine-residue acetyltransferase): 21384792, 21386766, 21399424, 21399495, 21399855, 21407998.
- (S)-3-Hydroxybutanoyl-CoA <=> Acetoacetyl-CoA. (S)-3-Hydroxybutanoyl-CoA + NADP+ <=> Acetoacetyl-CoA + NADPH + H+ (R01976, EC 1.1.1.157). Catalysed by 3-hydroxybutyryl-CoA dehydrogenase: 112093506.
- L-Glutamate <=> L-Glutamine. 2 L-Glutamate + 2 Oxidized ferredoxin <=> L-Glutamine + 2-Oxoglutarate + 2 Reduced ferredoxin + 2 H+ (R00021, EC 1.4.7.1). Catalysed by glutamate synthase (ferredoxin): 21402329.
- L-Glutamate <=> L-Glutamine. 2 L-Glutamate + NAD+ <=> L-Glutamine + 2-Oxoglutarate + NADH + H+ (R00093, EC 1.4.1.14). Catalysed by glutamate synthase (NADH): 21390250.
- L-Glutamate <=> 2-Oxoglutarate. L-Glutamate + NAD+ + H2O <=> 2-Oxoglutarate + Ammonia + NADH + H+ (R00243, EC 1.4.1.3). Catalysed by glutamate dehydrogenase (NAD(P)+): 21397873, 21400109, 21406166.
- 2-Oxoglutarate <=> Succinyl-CoA. 2-Oxoglutarate + CoA + NAD+ <=> Succinyl-CoA + CO2 + NADH + H+ (R08549, EC 1.2.1.105). Catalysed by 2-oxoglutarate dehydrogenase E1 component: 21408089; dihydrolipoyl dehydrogenase: 21391122, 21408817; 2-oxoglutarate dehydrogenase E2 component (dihydrolipoamide succinyltransferase): 21395175.

The pathway described above: Microbial metabolism in diverse environments - Morus notabilis
KEGG pathway mnt01120
Class: Pathway map
